blankName (saracardoso/Metabolic_Models): Vitamin E metabolism
Organism: Homo sapiens
45 reactions and 55 genes.

reaction | equation | compartment | EC | gene rule | PMID
MAR06426 | alpha-tocotrienol + H+ + NADPH + O2 => 13-hydroxy-alpha-tocotrienol + H2O + NADP+ | cytosol | 1.14.13.30 | CYP4F11 or CYP4F22 or CYP4F2 or CYP4F8 or CYP4F3 | 11997390, 10191290, 12368403, 11997390, 10191290, 12368403
MAR06428 | 13-hydroxy-alpha-tocotrienol + H+ + 2 NADPH + 2 O2 => 13-carboxy-alpha-tocotrienol + 3 H2O + 2 NADP+ | cytosol | 1.14.13.30 | CYP4F11 or CYP4F22 or CYP4F2 or CYP4F8 or CYP4F3 | 10191290, 11997390, 12368403, 11997390, 12368403, 10191290
MAR06427 | alpha-tocotrienol + H+ + NADPH + O2 => 13-hydroxy-alpha-tocotrienol + H2O + NADP+ | endoplasmic reticulum | 1.14.13.30 | CYP4F11 or CYP4F22 or CYP4F2 or CYP4F8 or CYP4F3 | 11997390, 10191290, 12368403, 11997390, 10191290, 12368403 Closed in the default model.
MAR06429 | 13-hydroxy-alpha-tocotrienol + H+ + 2 NADPH + 2 O2 => 13-carboxy-alpha-tocotrienol + 3 H2O + 2 NADP+ | endoplasmic reticulum | 1.14.13.30 | CYP4F11 or CYP4F22 or CYP4F2 or CYP4F8 or CYP4F3 | 10191290, 11997390, 12368403, 11997390, 12368403, 10191290 Closed in the default model.
MAR06432 | 13-carboxy-alpha-tocotrienol + ATP + CoA + 2 H2O + NAD+ => 11-carboxy-alpha-tocotrienol + AMP + 2 H+ + NADH + PPi + propanoyl-CoA | mitochondria | 1.1.1.35, 1.3.3.6, 2.3.1.154, 2.3.1.16, 3.1.2.2, 4.2.1.17, 5.1.99.4, 6.2.1.- | ACAA1 or HSD17B10 or HADHA or ACOX3 or ACOT7 or ACOT8 or ACOT2 or ECHS1 or SLC27A1 or HSD17B4 or BAAT or HADHB or HADH or SLC27A2 or SLC27A3 or AASDH or ACOX1 or ACSF2 or SLC27A4 or ACAA2 or ACSF3 or ACOT4 or ACOT1 or AMACR | -
MAR06433 | 11-carboxy-alpha-tocotrienol + ATP + CoA + 2 H2O + NAD+ + O2 => 9-carboxy-alpha-tocotrienol + acetyl-CoA + AMP + 2 H+ + H2O2 + NADH + PPi | mitochondria | 1.1.1.35, 1.3.1.34, 1.3.3.6, 2.3.1.16, 3.1.2.2, 3.1.2.27, 4.2.1.17, 5.1.99.4, 5.3.3.8, 6.2.1.- | ACAA1 or HSD17B10 or HADHA or ACOX3 or ACOT7 or ACOT8 or DECR1 or ACOT2 or ECHS1 or SLC27A1 or HSD17B4 or BAAT or HADHB or HADH or SLC27A2 or SLC27A3 or AASDH or ACOX1 or ACSF2 or SLC27A4 or ACAA2 or ECI1 or ACSF3 or ACOT4 or ACOT1 or ECI2 or AMACR or DECR2 | -
MAR06434 | 9-carboxy-alpha-tocotrienol + ATP + CoA + 2 H2O + NAD+ => 7-carboxy-alpha-tocotrienol + AMP + 2 H+ + NADH + PPi + propanoyl-CoA | mitochondria | - | - | -
MAR06435 | 7-carboxy-alpha-tocotrienol + ATP + CoA + 2 H2O + O2 => 5-carboxy-alpha-chromanol + acetyl-CoA + AMP + H+ + H2O2 + PPi | mitochondria | 1.1.1.35, 1.3.1.34, 1.3.3.6, 2.3.1.16, 3.1.2.2, 3.1.2.27, 4.2.1.17, 5.1.99.4, 5.3.3.8, 6.2.1.- | ACAA1 or HSD17B10 or HADHA or ACOX3 or ACOT7 or ACOT8 or DECR1 or ACOT2 or ECHS1 or SLC27A1 or HSD17B4 or BAAT or HADHB or HADH or SLC27A2 or SLC27A3 or AASDH or ACOX1 or ACSF2 or SLC27A4 or ACAA2 or ECI1 or ACSF3 or ACOT4 or ACOT1 or ECI2 or AMACR or DECR2 | -
MAR06436 | 5-carboxy-alpha-chromanol + ATP + CoA + 2 H2O + NAD+ + O2 => 3-carboxy-alpha-chromanol + AMP + 2 H+ + H2O2 + NADH + PPi + propanoyl-CoA | mitochondria | 1.1.1.35, 1.3.3.6, 2.3.1.154, 2.3.1.16, 3.1.2.2, 4.2.1.17, 5.1.99.4, 6.2.1.- | ACAA1 or HSD17B10 or HADHA or ACOX3 or ACOT7 or ACOT8 or ACOT2 or ECHS1 or SLC27A1 or HSD17B4 or BAAT or HADHB or HADH or SLC27A2 or SLC27A3 or AASDH or ACOX1 or ACSF2 or SLC27A4 or ACAA2 or ACSF3 or ACOT4 or ACOT1 or AMACR | -
MAR06441 | gamma-tocotrienol + H+ + NADPH + O2 => 13-hydroxy-gamma-tocotrienol + H2O + NADP+ | cytosol | 1.14.13.30 | CYP4F11 or CYP4F22 or CYP4F2 or CYP4F8 or CYP4F3 | 11997390, 10191290, 12368403, 11997390, 10191290, 12368403 Closed in the default model.
MAR06443 | 13-hydroxy-gamma-tocotrienol + H+ + 2 NADPH + 2 O2 => 13-carboxy-gamma-tocotrienol + 3 H2O + 2 NADP+ | cytosol | 1.14.13.30 | CYP4F11 or CYP4F22 or CYP4F2 or CYP4F8 or CYP4F3 | 11997390, 10191290, 12368403, 11997390, 10191290, 12368403 Closed in the default model.
MAR06442 | gamma-tocotrienol + H+ + NADPH + O2 => 13-hydroxy-gamma-tocotrienol + H2O + NADP+ | endoplasmic reticulum | 1.14.13.30 | CYP4F11 or CYP4F22 or CYP4F2 or CYP4F8 or CYP4F3 | 11997390, 10191290, 12368403, 11997390, 10191290, 12368403 Closed in the default model.
MAR06444 | 13-hydroxy-gamma-tocotrienol + H+ + 2 NADPH + 2 O2 => 13-carboxy-gamma-tocotrienol + 3 H2O + 2 NADP+ | endoplasmic reticulum | 1.14.13.30 | CYP4F11 or CYP4F22 or CYP4F2 or CYP4F8 or CYP4F3 | 11997390, 10191290, 12368403, 11997390, 10191290, 12368403 Closed in the default model.
MAR06447 | 13-carboxy-gamma-tocotrienol + ATP + CoA + 2 H2O + NAD+ => 11-carboxy-gamma-tocotrienol + AMP + 2 H+ + NADH + PPi + propanoyl-CoA | mitochondria | - | - | - Closed in the default model.
MAR06448 | 11-carboxy-gamma-tocotrienol + ATP + CoA + 2 H2O + NAD+ + O2 => 9-carboxy-gamma-tocotrienol + acetyl-CoA + AMP + 2 H+ + H2O2 + NADH + PPi | mitochondria | 1.1.1.35, 1.3.1.34, 1.3.3.6, 2.3.1.16, 3.1.2.2, 3.1.2.27, 4.2.1.17, 5.1.99.4, 5.3.3.8, 6.2.1.- | ACAA1 or HSD17B10 or HADHA or ACOX3 or ACOT7 or ACOT8 or DECR1 or ACOT2 or ECHS1 or SLC27A1 or HSD17B4 or BAAT or HADHB or HADH or SLC27A2 or SLC27A3 or AASDH or ACOX1 or ACSF2 or SLC27A4 or ACAA2 or ECI1 or ACSF3 or ACOT4 or ACOT1 or ECI2 or AMACR or DECR2 | - Closed in the default model.
MAR06450 | 9-carboxy-gamma-tocotrienol + ATP + CoA + 2 H2O + NAD+ => 7-carboxy-gamma-tocotrienol + AMP + 2 H+ + NADH + PPi + propanoyl-CoA | mitochondria | 1.1.1.35, 1.3.3.6, 2.3.1.154, 2.3.1.16, 3.1.2.2, 4.2.1.17, 5.1.99.4, 6.2.1.- | ACAA1 or HSD17B10 or HADHA or ACOX3 or ACOT7 or ACOT8 or ACOT2 or ECHS1 or SLC27A1 or HSD17B4 or BAAT or HADHB or HADH or SLC27A2 or SLC27A3 or AASDH or ACOX1 or ACSF2 or SLC27A4 or ACAA2 or ACSF3 or ACOT4 or ACOT1 or AMACR | - Closed in the default model.
MAR06451 | 7-carboxy-gamma-tocotrienol + ATP + CoA + 2 H2O + O2 => 5-carboxy-gamma-chromanol + acetyl-CoA + AMP + H+ + H2O2 + PPi | mitochondria | 1.1.1.35, 1.3.1.34, 1.3.3.6, 2.3.1.16, 3.1.2.2, 3.1.2.27, 4.2.1.17, 5.1.99.4, 5.3.3.8, 6.2.1.- | ACAA1 or HSD17B10 or HADHA or ACOX3 or ACOT7 or ACOT8 or DECR1 or ACOT2 or ECHS1 or SLC27A1 or HSD17B4 or BAAT or HADHB or HADH or SLC27A2 or SLC27A3 or AASDH or ACOX1 or ACSF2 or SLC27A4 or ACAA2 or ECI1 or ACSF3 or ACOT4 or ACOT1 or ECI2 or AMACR or DECR2 | - Closed in the default model.
MAR06453 | 5-carboxy-gamma-chromanol + ATP + CoA + 2 H2O + NAD+ + O2 => AMP + gamma-carboxyethyl-hydroxychroman + 2 H+ + H2O2 + NADH + PPi + propanoyl-CoA | mitochondria | 1.1.1.35, 1.3.3.6, 2.3.1.154, 2.3.1.16, 3.1.2.2, 4.2.1.17, 5.1.99.4, 6.2.1.- | ACAA1 or HSD17B10 or HADHA or ACOX3 or ACOT7 or ACOT8 or ACOT2 or ECHS1 or SLC27A1 or HSD17B4 or BAAT or HADHB or HADH or SLC27A2 or SLC27A3 or AASDH or ACOX1 or ACSF2 or SLC27A4 or ACAA2 or ACSF3 or ACOT4 or ACOT1 or AMACR | -
MAR06459 | 5-nitro-gamma-tocopherol <=> gamma-tocopheroxyl-radical + nitrite | cytosol | - | - | 11890747, 9789014
MAR06456 | gamma-tocopheroxyl-radical + H+ <=> gamma-tocopherol | cytosol | - | - | 9789014
MAR06460 | 5-nitro-gamma-tocopherol + H2O <=> gamma-tocopherol + H+ + peroxynitrite | cytosol | - | - | 11890747
MAR06464 | gamma-tocopherol + H+ + NADPH + O2 => 13-hydroxy-gamma-tocopherol + H2O + NADP+ | cytosol | 1.14.13.30 | CYP4F11 or CYP4F22 or CYP4F2 or CYP4F8 or CYP4F3 | 11997390
MAR06466 | 13-hydroxy-gamma-tocopherol + H+ + 2 NADPH + 2 O2 => 13-carboxy-gamma-tocopherol + 3 H2O + 2 NADP+ | cytosol | 1.14.13.30 | CYP4F11 or CYP4F22 or CYP4F2 or CYP4F8 or CYP4F3 | 11997390
RE3636C | gamma-tocopheroxyl-radical + H2O => 8alpha-hydroxy-gamma-tocopherone + H+ | cytosol | 1.3.3.6 | - | 10385606, 11722951, 9789014 Closed in the default model.
MAR06457 | 8alpha-hydroxy-gamma-tocopherone => gamma-tocopheroxyl-radical + hydroxide | cytosol | - | - | 10385606, 9789014, 11722951 Closed in the default model.
MAR06465 | gamma-tocopherol + H+ + NADPH + O2 => 13-hydroxy-gamma-tocopherol + H2O + NADP+ | endoplasmic reticulum | 1.14.13.30 | CYP4F11 or CYP4F22 or CYP4F2 or CYP4F8 or CYP4F3 | 11997390 Closed in the default model.
MAR06467 | 13-hydroxy-gamma-tocopherol + H+ + 2 NADPH + 2 O2 => 13-carboxy-gamma-tocopherol + 3 H2O + 2 NADP+ | endoplasmic reticulum | 1.14.13.30 | CYP4F11 or CYP4F22 or CYP4F2 or CYP4F8 or CYP4F3 | 11997390 Closed in the default model.
MAR06470 | 13-carboxy-gamma-tocopherol + ATP + CoA + 2 H2O + NAD+ + O2 => 11-carboxy-gamma-chromanol + AMP + 2 H+ + H2O2 + NADH + PPi + propanoyl-CoA | mitochondria | - | - | -
MAR06471 | 11-carboxy-gamma-chromanol + ATP + CoA + 2 H2O + NAD+ + O2 => 9-carboxy-gamma-chromanol + acetyl-CoA + AMP + 2 H+ + H2O2 + NADH + PPi | mitochondria | 1.1.1.35, 1.3.3.6, 2.3.1.154, 2.3.1.16, 3.1.2.2, 4.2.1.17, 5.1.99.4, 6.2.1.- | ACAA1 or HSD17B10 or HADHA or ACOX3 or ACOT7 or ACOT8 or ACOT2 or ECHS1 or SLC27A1 or HSD17B4 or BAAT or HADHB or HADH or SLC27A2 or SLC27A3 or AASDH or ACOX1 or ACSF2 or SLC27A4 or ACAA2 or ACSF3 or ACOT4 or ACOT1 or AMACR | -
MAR06472 | 9-carboxy-gamma-chromanol + ATP + CoA + 2 H2O + NAD+ + O2 => 7-carboxy-gamma-chromanol + AMP + 2 H+ + H2O2 + NADH + PPi + propanoyl-CoA | mitochondria | 1.1.1.35, 1.3.3.6, 2.3.1.154, 2.3.1.16, 3.1.2.2, 4.2.1.17, 5.1.99.4, 6.2.1.- | ACAA1 or HSD17B10 or HADHA or ACOX3 or ACOT7 or ACOT8 or ACOT2 or ECHS1 or SLC27A1 or HSD17B4 or BAAT or HADHB or HADH or SLC27A2 or SLC27A3 or AASDH or ACOX1 or ACSF2 or SLC27A4 or ACAA2 or ACSF3 or ACOT4 or ACOT1 or AMACR | -
MAR06473 | 7-carboxy-gamma-chromanol + ATP + CoA + 2 H2O + NAD+ + O2 => 5-carboxy-gamma-chromanol + acetyl-CoA + AMP + 2 H+ + H2O2 + NADH + PPi | mitochondria | 1.1.1.35, 1.3.3.6, 2.3.1.154, 2.3.1.16, 3.1.2.2, 4.2.1.17, 5.1.99.4, 6.2.1.- | ACAA1 or HSD17B10 or HADHA or ACOX3 or ACOT7 or ACOT8 or ACOT2 or ECHS1 or SLC27A1 or HSD17B4 or BAAT or HADHB or HADH or SLC27A2 or SLC27A3 or AASDH or ACOX1 or ACSF2 or SLC27A4 or ACAA2 or ACSF3 or ACOT4 or ACOT1 or AMACR | -
MAR06476 | alpha-tocopherol + H+ + NADPH + O2 => 13-hydroxy-alpha-tocopherol + H2O + NADP+ | cytosol | 1.14.13.30 | CYP4F11 or CYP4F22 or CYP4F2 or CYP4F8 or CYP4F3 | 11997390
MAR06478 | 13-hydroxy-alpha-tocopherol + H+ + 2 NADPH + 2 O2 => 13-carboxy-alpha-tocopherol + 3 H2O + 2 NADP+ | cytosol | 1.14.13.30 | CYP4F11 or CYP4F22 or CYP4F2 or CYP4F8 or CYP4F3 | 11997390
MAR06500 | alpha-tocopheryl hydroquinone [cytosol] + ubiquinone [mitochondria] => alpha-tocopheryl quinone [cytosol] + ubiquinol [mitochondria] | several | - | - | 9223282, 9223282 Closed in the default model.
MAR06477 | alpha-tocopherol + H+ + NADPH + O2 => 13-hydroxy-alpha-tocopherol + H2O + NADP+ | endoplasmic reticulum | 1.14.13.30 | CYP4F11 or CYP4F22 or CYP4F2 or CYP4F8 or CYP4F3 | 11997390 Closed in the default model.
MAR06479 | 13-hydroxy-alpha-tocopherol + H+ + 2 NADPH + 2 O2 => 13-carboxy-alpha-tocopherol + 3 H2O + 2 NADP+ | endoplasmic reticulum | 1.14.13.30 | CYP4F11 or CYP4F22 or CYP4F2 or CYP4F8 or CYP4F3 | 11997390 Closed in the default model.
MAR06482 | 13-carboxy-alpha-tocopherol + ATP + CoA + 2 H2O + NAD+ + O2 => 11-carboxy-alpha-chromanol + AMP + 2 H+ + H2O2 + NADH + PPi + propanoyl-CoA | mitochondria | - | - | -
MAR06484 | 11-carboxy-alpha-chromanol + ATP + CoA + 2 H2O + NAD+ + O2 => 9-carboxy-alpha-chromanol + acetyl-CoA + AMP + 2 H+ + H2O2 + NADH + PPi | mitochondria | 1.1.1.35, 1.3.3.6, 2.3.1.154, 2.3.1.16, 3.1.2.2, 4.2.1.17, 5.1.99.4, 6.2.1.- | ACAA1 or HSD17B10 or HADHA or ACOX3 or ACOT7 or ACOT8 or ACOT2 or ECHS1 or SLC27A1 or HSD17B4 or BAAT or HADHB or HADH or SLC27A2 or SLC27A3 or AASDH or ACOX1 or ACSF2 or SLC27A4 or ACAA2 or ACSF3 or ACOT4 or ACOT1 or AMACR | -
MAR06486 | 9-carboxy-alpha-chromanol + ATP + CoA + 2 H2O + NAD+ + O2 => 7-carboxy-alpha-chromanol + AMP + 2 H+ + H2O2 + NADH + PPi + propanoyl-CoA | mitochondria | 1.1.1.35, 1.3.3.6, 2.3.1.154, 2.3.1.16, 3.1.2.2, 4.2.1.17, 5.1.99.4, 6.2.1.- | ACAA1 or HSD17B10 or HADHA or ACOX3 or ACOT7 or ACOT8 or ACOT2 or ECHS1 or SLC27A1 or HSD17B4 or BAAT or HADHB or HADH or SLC27A2 or SLC27A3 or AASDH or ACOX1 or ACSF2 or SLC27A4 or ACAA2 or ACSF3 or ACOT4 or ACOT1 or AMACR | -
MAR06488 | 7-carboxy-alpha-chromanol + ATP + CoA + 2 H2O + NAD+ + O2 => 5-carboxy-alpha-chromanol + acetyl-CoA + AMP + 2 H+ + H2O2 + NADH + PPi | mitochondria | - | - | -
RE2327C | alpha-tocopheryl hydroquinone + ubiquinone => alpha-tocopheryl quinone + ubiquinol | cytosol | 1.14.99.10 | - | 9223282 Closed in the default model.
MAR06490 | gamma-carboxyethyl-hydroxychroman + UDP-glucuronate => gamma-CEHC-glucuronide + UDP | cytosol | 2.4.1.17 | UGT2B10 or UGT2A3 or UGT2B28 or UGT3A1 or UGT2B4 or UGT1A6 or UGT3A2 or UGT2B7 or UGT2A1 or UGT2B15 or UGT2B17 or UGT2B11 or UGT1A5 or UGT1A9 or UGT1A1 or UGT1A8 or UGT1A10 or UGT1A3 or UGT1A7 or UGT1A4 | 10191290 Closed in the default model.
MAR06492 | gamma-CEHC-glucuronide + H2O <=> gamma-carboxyethyl-hydroxychroman + glucuronate + H+ | cytosol | 3.2.1.31 | KL or GUSB | 10191290, 10191290
MAR06495 | 3-carboxy-alpha-chromanol + UDP-glucuronate => alpha-CEHC-glucuronide + UDP | cytosol | 2.4.1.17 | UGT2B10 or UGT2A3 or UGT2B28 or UGT3A1 or UGT2B4 or UGT1A6 or UGT3A2 or UGT2B7 or UGT2A1 or UGT2B15 or UGT2B17 or UGT2B11 or UGT1A5 or UGT1A9 or UGT1A1 or UGT1A8 or UGT1A10 or UGT1A3 or UGT1A7 or UGT1A4 | 10191290 Closed in the default model.
MAR06496 | alpha-CEHC-glucuronide + H2O => 3-carboxy-alpha-chromanol + glucuronate + H+ | cytosol | 3.2.1.31 | KL or GUSB | 10191290, 11818531, 11087858, 10690708 Closed in the default model.

Genes: CYP4F11, CYP4F22, CYP4F2, CYP4F8, CYP4F3, ACAA1, HSD17B10, HADHA, ACOX3, ACOT7, ACOT8, ACOT2, ECHS1, SLC27A1, HSD17B4, BAAT, HADHB, HADH, SLC27A2, SLC27A3, AASDH, ACOX1, ACSF2, SLC27A4, ACAA2, ACSF3, ACOT4, ACOT1, AMACR, DECR1, ECI1, ECI2, DECR2, UGT2B10, UGT2A3, UGT2B28, UGT3A1, UGT2B4, UGT1A6, UGT3A2, UGT2B7, UGT2A1, UGT2B15, UGT2B17, UGT2B11, UGT1A5, UGT1A9, UGT1A1, UGT1A8, UGT1A10, UGT1A3, UGT1A7, UGT1A4, KL, GUSB